2702.97 (emmamglass/Gardnerella_Pangenome): Galactose metabolism
Organism: Gardnerella vaginalis
8 reactions and 19 genes.
The model file names no subsystems; reactions are grouped by the subsystem or pathway that their identifiers have in BiGG, VMH, KEGG or MetaCyc, so a group may be only a fragment of its pathway.
Identifiers like ane:AN27039_2097 are KEGG genes, often of other species, which seem to stand in for this genome's matching genes.

- Sucrose + H2O <-> D-Fructose + ALPHA-D-GLUCOSE in the cytosol. Sucrose Alpha-Glucohydrolase (EC 3.2.1.10, 3.2.1.20, 3.2.1.26), encoded by ane:AN27039_2097 or bfr:BF1397 or aft:BBF96_01660 or gvg:HMPREF0421_20204.
- beta-Lactose + H2O <-> beta D-Galactose + ALPHA-D-GLUCOSE in the cytosol. Lactose galactohydrolase (EC 3.2.1.108), encoded by alus:STSP2_02529 or bbp:BBPR_0482 or lrs:PX52LOC_03356 or gvg:HMPREF0421_21247 or gvg:HMPREF0421_20100 or gvg:HMPREF0421_21246.
- H2O -> beta D-Galactose in the cytosol. Galactan Galactohydrolase (EC 3.2.1.145, 3.2.1.23), encoded by alus:STSP2_02529 or bbp:BBPR_0482 or arh:AHiyo8_44430 or lrs:PX52LOC_03356 or gvg:HMPREF0421_20100.
- ATP + Galactose <-> ADP + H+ + D-Galactose 1-phosphate in the cytosol. ATP:D-galactose 1-phosphotransferase (EC 2.7.1.6), encoded by gvg:HMPREF0421_21182.
- D-Galactose 1-phosphate + UDP-glucose <-> UDP-galactose + Glucose-1-phosphate in the cytosol. UDPglucose:alpha-D-galactose-1-phosphate uridylyltransferase (EC 2.7.7.12), encoded by gvg:HMPREF0421_21097 or gvg:HMPREF0421_21183.
- UDP-galactose <-> UDP-D-galacto-1,4-furanose in the cytosol. UDP-D-galactopyranose furanomutase (EC 5.4.99.9), encoded by gvg:HMPREF0421_20414 or lacy:A4V08_23345.
- UDP-glucose <-> UDP-galactose in the cytosol. 4-epimerase (EC 5.1.3.2), encoded by con:TQ29_09885 or gvg:HMPREF0421_21174.
- beta-Lactose + Protein N-pros-phosphohistidine <-> Lactose-6-phosphate + Protein histidine in the cytosol. Protein-N(pai)-phosphohistidine:sugar N(pai)-phosphotransferase (EC 2.7.1.69), encoded by erm:EYR00_14535.

Genes: ane:AN27039_2097, bfr:BF1397, aft:BBF96_01660, gvg:HMPREF0421_20204, alus:STSP2_02529, bbp:BBPR_0482, arh:AHiyo8_44430, lrs:PX52LOC_03356, gvg:HMPREF0421_20100, gvg:HMPREF0421_21247, gvg:HMPREF0421_21246, gvg:HMPREF0421_20414, lacy:A4V08_23345, gvg:HMPREF0421_21097, gvg:HMPREF0421_21183, gvg:HMPREF0421_21182, con:TQ29_09885, gvg:HMPREF0421_21174, erm:EYR00_14535